One subsystem of AGORA2 Campylobacter coli LMG 23341, a genome-scale metabolic model of Campylobacter coli LMG 23341, version 2.01: 8 reactions and 8 genes.

reaction | equation | compartment | EC | gene rule | PMID
N-acetylglutamate synthase | Acetyl-CoA + L-glutamate → N-acetyl-L-glutamate(2-) + CoA + H+ | cytosol | 2.3.1.1 | 887304.3.322_2.peg | -
Acetylornithine deacetylase, reversible | N(2)-acetyl-L-ornithine + H2O ⇌ Acetate + Ornithine | cytosol | 3.5.1.14, 3.5.1.16 | 887304.3.320_8.peg | -
Glycine Amidinotransferase, Cytosolic | L-arginine + Glycine ⇌ guanidinoacetic acid + Ornithine | cytosol | 2.1.4.1 | CCO77_RS07655 or FOC43_RS06105 [WP_002778066.1] | -
ornithine carbamoyltransferase | Carbamoyl phosphate + Ornithine ⇌ L-citrulline + H+ + phosphate | cytosol | 2.1.3.3 | 887304.3.1565_21.peg | -
Ornithine Decarboxylase | H+ + Ornithine → CO2 + Putrescine | cytosol | 4.1.1.17 | CCO77_RS07490 or WP_002822615.1 | -
Spermidine Synthase | S-Adenosylmethioninamine + Putrescine → 5-Methylthioadenosine + H+ + Spermidine | cytosol | 2.5.1.16 | - | -
N-acetyl-g-glutamyl-phosphate reductase | 2-acetamido-5-oxopentanoate + NADP+ + phosphate ⇌ N-acetyl-L-gamma-glutamyl phosphate(3-) + H+ + NADPH | cytosol | 1.2.1.38 | 887304.3.321_5.peg | -
L-Glutamate 5-Semialdehyde Dehydratase (Spontaneous) | L-Glutamate 5-semialdehyde → 1-Pyrroline-5-carboxylate + H2O + H+ | cytosol | - | - | -

Subsystem: Urea cycle